STEROID METABOLISM in an organism or community that the file does not name
Subsystem of Reduced_model_CF_ZeLa_P4_Bio145 (LewisLabUCSD/iCHO3K), a genome-scale metabolic model of an organism or community that the file does not name. It holds 7 reactions and 14 genes.

1. 3Alpha, 7Alpha, 12Alpha-Trihydroxy-5Beta-Cholest-24-Enoyl Coenzyme A Hydratase
   h2o + 3alpha,7alpha,12alpha-trihydroxy-5beta-cholest-24-enoyl coenzyme a → (24r,25r)-3alpha,7alpha,12alpha,24-tetrahydroxy-5beta-cholestan-26-oyl coenzyme a  (mitochondrion)
   Genes: Hsd17b4

2. 3-Hydroxyacyl Coenzyme A Dehydrogenase
   NAD+ + (24r,25r)-3alpha,7alpha,12alpha,24-tetrahydroxy-5beta-cholestan-26-oyl coenzyme a ⇌ H+ + NADH + 3a,7a,12a-trihydroxy-5b-24-oxocholestanoyl coenzyme a  (mitochondrion)
   Genes: Hsd17b10 or Hadha or Hadh

3. testicular 17-beta-hydroxysteroid dehydrogenase, EC 1.1.1.51, 1.1.1.62
   H+ + NADPH + estrone cytosol ⇌ NADP+ + estradiol c  (cytosol)
   Genes: Hsd17b1 or Hsd17b8

4. GapFill-R03089
   H+ + o2 + NADPH + estradiol c ⇌ h2o + NADP+ + estriol c  (cytosol)
   Genes: LOC100751269

5. 17Beta-Estradiol 17-Dehydrogenase, EC 1.1.1.51, 1.1.1.62
   H+ + NADPH + estrone cytosol → NADP+ + estradiol c  (endoplasmic reticulum)
   Genes: LOC100762147 or Hsd17b2 or Hsd17b1 or Hsd17b7 or Hsd17b12 or Hsd17b11 or Hsd17b8

6. 17-beta-hydroxysteroid dehydrogenase, EC 1.1.1.51, 1.1.1.62
   H+ + NADH + estrone cytosol → NAD+ + estradiol c  (endoplasmic reticulum)
   Genes: Hsd17b2 or Hsd17b12 or Hsd17b3

7. UDP-glucuronosyltransferase 1-10 precursor, microsomal, EC 2.4.1.95
   2 udp-d-glucuronate + bilirubin cytosol → 2 udp c9h11n2o12p2 + bilirubin beta-diglucuronide  (endoplasmic reticulum)
   Genes: LOC100755423

Genes: LOC100751269, Hsd17b4, Hsd17b10, Hadha, Hadh, Hsd17b1, Hsd17b8, LOC100762147, Hsd17b2, Hsd17b7, Hsd17b12, Hsd17b11, Hsd17b3, LOC100755423